Inorganic Ion Transport and Metabolism in Escherichia coli str. K-12 substr. MG1655
Subsystem of model_glucose_xylose (bioasp/seed2lp), a genome-scale metabolic model of Escherichia coli str. K-12 substr. MG1655. It holds 112 reactions and 82 genes.
The model file names no subsystems; reactions are grouped by the subsystem or pathway that their identifiers have in BiGG, VMH, KEGG or MetaCyc, so a group may be only a fragment of its pathway.

- Silver [cytosol] + H+ [extracellular space] → Silver [extracellular space] + H+ [cytosol]. Silver transport out via proton antiport, encoded by cusC and cusF and cusB and cusA.
- Calcium [cytosol] + Sodium [periplasm] ⇌ Calcium [periplasm] + Sodium [cytosol]. Calcium / sodium antiporter (1:1), encoded by yrbG.
- Calcium [cytosol] + H+ [periplasm] → Calcium [periplasm] + H+ [cytosol]. Calcium (Ca+2) transport out via proton antiport (periplasm), encoded by chaA.
- 2 Chloride [periplasm] + H+ [cytosol] → 2 Chloride [cytosol] + H+ [periplasm]. Chloride transport out via proton antiport (2:1) (periplasm), encoded by clcA or clcB.
- 2 Coprogen + FADH2 → 2 Coprogen unloaded (no Fe(III)) + FAD + 2 Fe2+ + 2 H+ in the cytosol. Coprogen(Fe(III)) reductase, no gene assigned.
- Coprogen unloaded (no Fe(III)) [cytosol] + H+ [periplasm] → Coprogen unloaded (no Fe(III)) [periplasm] + H+ [cytosol]. Coprogen unloaded secretion, no gene assigned.
- Coprogen unloaded (no Fe(III)) [periplasm] + H+ [periplasm] → Coprogen unloaded (no Fe(III)) [extracellular space] + H+ [cytosol]. Coprogen unloaded secretion (extracellular), no gene assigned.
- Coprogen unloaded (no Fe(III)) + Iron (Fe3+) → Coprogen in the extracellular space. Coprogen Fe-loading reaction (spontaneaous), spontaneous (no gene).
- Fe2+ [cytosol] + H+ [periplasm] → Fe2+ [periplasm] + H+ [cytosol]. Iron (Fe+2) transport out via proton antiport (periplasm), encoded by fieF.
- ATP [cytosol] + Fe2+ [periplasm] + H2O [cytosol] → ADP [cytosol] + Fe2+ [cytosol] + H+ [cytosol] + Phosphate [cytosol]. Iron (II) transport via ABC system (periplasm), encoded by feoB.
- Fe2+ [periplasm] + H+ [periplasm] → Fe2+ [cytosol] + H+ [cytosol]. Iron (II) transport in via proton symport (periplasm), encoded by mntH.
- Fe2+ [periplasm] → Fe2+ [cytosol]. Iron (+2) transport in via permease (no H+), encoded by zupT.
- 4 Fe2+ + 4 H+ + O2 → 4 Iron (Fe3+) + 2 H2O in the periplasm. Ferroxidase (EC 1.16.3.1), encoded by cueO.
- ATP [cytosol] + Iron (Fe3+) [periplasm] + H2O [cytosol] → ADP [cytosol] + Iron (Fe3+) [cytosol] + H+ [cytosol] + Phosphate [cytosol]. Iron (III) transport via ABC system (periplasm to cytoplasm) (EC 3.6.3.30), no gene assigned.
- 2 Coprogen + Reduced FMN → 2 Coprogen unloaded (no Fe(III)) + 2 Fe2+ + FMN + 2 H+ in the cytosol. Coprogen(Fe(III)) reductase, no gene assigned.
- 2 Coprogen + Reduced riboflavin → 2 Coprogen unloaded (no Fe(III)) + 2 Fe2+ + 2 H+ + Riboflavin in the cytosol. Coprogen(Fe(III)) reductase, no gene assigned.
- Hydrogen cyanide + Thiosulfate → H+ + Sulfite + Thiocyanate in the periplasm. Cyanide sulfurtransferase (periplasmic) (EC 2.8.1.1), encoded by pspE.
- 2 Aerobactin + FADH2 → 2 Aerobactin minus Fe3 + FAD + 2 Fe2+ + 2 H+ in the cytosol. Aerobactin reductase, no gene assigned.
- Aerobactin minus Fe3 [cytosol] + H+ [periplasm] → Aerobactin minus Fe3 [periplasm] + H+ [cytosol]. Aerobactin secretion (to periplasm), no gene assigned.
- 2 Aerobactin + Reduced FMN → 2 Aerobactin minus Fe3 + 2 Fe2+ + FMN + 2 H+ in the cytosol. Aerobactin reductase, no gene assigned.
- 2 Aerobactin + Reduced riboflavin → 2 Aerobactin minus Fe3 + 2 Fe2+ + 2 H+ + Riboflavin in the cytosol. Aerobactin reductase, no gene assigned.
- ATP [cytosol] + Cu+ [cytosol] + H2O [cytosol] → ADP [cytosol] + Cu+ [periplasm] + H+ [cytosol] + Phosphate [cytosol]. Copper (Cu +1) ABC transporter (periplasm) (EC 3.6.3.54), encoded by copA.
- 4 Cu+ + 4 H+ + O2 → 4 Copper + 2 H2O in the periplasm. Cuprous Oxidase (Cu+1) (EC 1.16.3), encoded by cueO.
- Copper [periplasm] → Copper [cytosol]. Copper transport in via permease (no H+), encoded by zupT.
- ATP [cytosol] + Copper [cytosol] + H2O [cytosol] → ADP [cytosol] + Copper [periplasm] + H+ [cytosol] + Phosphate [cytosol]. Copper (Cu+2) ABC transporter (periplasm) (EC 3.6.3.4), encoded by zntA.
- Aerobactin minus Fe3 + Iron (Fe3+) → Aerobactin in the extracellular space. Aerobactin Fe-loading reaction (spontaneous), spontaneous (no gene).
- Reduced FMN + Isethionic acid + O2 → FMN + Glycolaldehyde + H2O + H+ + Sulfite in the cytosol. FMNH2-dependent monooxygenase (EC 1.14.14.5), encoded by ssuD.
- Reduced FMN + Methanesulfonate + O2 → Formaldehyde + FMN + H2O + H+ + Sulfite in the cytosol. FMNH2-dependent monooxygenase (methanesulfonate) (EC 1.14.14.34, 1.14.14.5), encoded by ssuD.
- Ethanesulfonate + Reduced FMN + O2 → Acetaldehyde + FMN + H2O + H+ + Sulfite in the cytosol. FMNH2-dependent monooxygenase (ethanesulfonate), encoded by ssuD.
- Butanesulfonate + Reduced FMN + O2 → Butanal + FMN + H2O + H+ + Sulfite in the cytosol. FMNH2-dependent monooxygenase (butanesulfonate) (EC 1.14.14.5), encoded by ssuD.
- Reduced FMN + O2 + Sulfoacetate → FMN + Glyoxylate + H2O + H+ + Sulfite in the cytosol. FMNH2-dependent monooxygenase (sulfoacetate), encoded by ssuD.
- ATP [cytosol] + Fe(III)dicitrate [periplasm] + H2O [cytosol] → ADP [cytosol] + 2 Citrate [cytosol] + Iron (Fe3+) [cytosol] + H+ [cytosol] + Phosphate [cytosol]. Iron transport from ferric-dicitrate via ABC system (periplasm), encoded by fecB and fecC and fecD and fecE.
- ATP [cytosol] + Ferric 2,3-dihydroxybenzoylserine [periplasm] + H2O [cytosol] → ADP [cytosol] + Ferric 2,3-dihydroxybenzoylserine [cytosol] + H+ [cytosol] + Phosphate [cytosol]. Ferric 2,3-dihydroxybenzoylserine transport via ABC system (periplasm), encoded by fepB and fepC and fepD and fepG.
- Ferric 2,3-dihydroxybenzoylserine → 2,3-dihydroxybenzoylserine + Iron (Fe3+) in the cytosol. Release of Fe(III) from ferric 2,3-dihydroxybenzoylserine, no gene assigned.
- ATP [cytosol] + Fe(III)hydroxamate [periplasm] + H2O [cytosol] → ADP [cytosol] + Fe(III)hydroxamate [cytosol] + H+ [cytosol] + Phosphate [cytosol]. Ferric-dicitrate transport via ABC system (periplasm), encoded by fhuB and fhuC and fhuD.
- FADH2 + 2 Fe(III)hydroxamate → FAD + 2 Fe2+ + 2 Fe(III)hydoxamate, unloaded + 2 H+ in the cytosol. Fe(III)hydroxamate reductase, no gene assigned.
- Fe(III)hydoxamate, unloaded [cytosol] + H+ [periplasm] → Fe(III)hydoxamate, unloaded [periplasm] + H+ [cytosol]. Fe(III)hydroxamate unloaded secretion, no gene assigned.
- Fe(III)hydoxamate, unloaded [periplasm] + H+ [periplasm] → Fe(III)hydoxamate, unloaded [extracellular space] + H+ [cytosol]. Fe(III)hydroxamate unloaded secretion (extracellular), no gene assigned.
- Iron (Fe3+) + Fe(III)hydoxamate, unloaded → Fe(III)hydroxamate in the extracellular space. Fe(III) hydroxamate Fe-loading reaction (spontaneaous), spontaneous (no gene).
- 2 Fe(III)hydroxamate + Reduced FMN → 2 Fe2+ + 2 Fe(III)hydoxamate, unloaded + FMN + 2 H+ in the cytosol. Fe(III)hydroxamate reductase, no gene assigned.
- 2 Fe(III)hydroxamate + Reduced riboflavin → 2 Fe2+ + 2 Fe(III)hydoxamate, unloaded + 2 H+ + Riboflavin in the cytosol. Fe(III)hydroxamate reductase, no gene assigned.
- Hydrogen sulfide + 2 O2 → 2 H+ + Sulfate in the cytosol. Hydrogen sulfide oxidation, no gene assigned.
- ATP [cytosol] + Ferrichrome [periplasm] + H2O [cytosol] → ADP [cytosol] + Ferrichrome [cytosol] + H+ [cytosol] + Phosphate [cytosol]. Ferrichrome transport via ABC system (periplasm) (EC 3.6.3.34), encoded by fhuB and fhuC and fhuD.
- FADH2 + 2 Ferrichrome → FAD + 2 Fe2+ + 2 Ferrichrome minus Fe(III) + 2 H+ in the cytosol. Ferrichrome reductase, no gene assigned.
- Ferrichrome minus Fe(III) [cytosol] + H+ [periplasm] → Ferrichrome minus Fe(III) [periplasm] + H+ [cytosol]. Ferrichrome (minus Fe) secretion (to periplasm), no gene assigned.
- Ferrichrome minus Fe(III) [periplasm] + H+ [periplasm] → Ferrichrome minus Fe(III) [extracellular space] + H+ [cytosol]. Ferrichrome (minus Fe) secretion (to extracellular), no gene assigned.
- Iron (Fe3+) + Ferrichrome minus Fe(III) → Ferrichrome in the extracellular space. Ferrichrome Fe(III)-loading reaction (spontaneous), spontaneous (no gene).
- 2 Ferrichrome + Reduced FMN → 2 Fe2+ + 2 Ferrichrome minus Fe(III) + FMN + 2 H+ in the cytosol. Ferrichrome reductase, no gene assigned.
- 2 Ferrichrome + Reduced riboflavin → 2 Fe2+ + 2 Ferrichrome minus Fe(III) + 2 H+ + Riboflavin in the cytosol. Ferrichrome reductase, no gene assigned.
- ATP [cytosol] + H2O [cytosol] + Mercury charged 2 [cytosol] → ADP [cytosol] + H+ [cytosol] + Mercury charged 2 [periplasm] + Phosphate [cytosol]. Mercury (Hg+2) ABC transporter (periplasm), encoded by zntA.
- H+ [periplasm] + Mercury charged 2 [cytosol] → H+ [cytosol] + Mercury charged 2 [periplasm]. Mercury (Hg+2) transport out via proton antiport (periplasm), encoded by fieF.
- ATP [cytosol] + Fe-enterobactin [periplasm] + H2O [cytosol] → ADP [cytosol] + Fe-enterobactin [cytosol] + H+ [cytosol] + Phosphate [cytosol]. Fe-enterobactin transport via ABC system (periplasm) (EC 3.6.3.34), encoded by fepB and fepC and fepD and fepG.
- Fe-enterobactin + 3 H2O → 3 2,3-dihydroxybenzoylserine + Iron (Fe3+) + 3 H+ in the cytosol. Enterochelin Esterase (Fe containing), encoded by fes.
- FADH2 + 2 Fe-enterobactin → 2 Enterochelin + FAD + 2 Fe2+ + 2 H+ in the cytosol. Fe-enterobactin reduction (Fe(III)-unloading), no gene assigned.
- Enterochelin + 3 H2O → 3 2,3-dihydroxybenzoylserine + 3 H+ in the cytosol. Enterochelin Esterase (EC 3.1.1), encoded by fes.
- 2 Fe-enterobactin + Reduced FMN → 2 Enterochelin + 2 Fe2+ + FMN + 2 H+ in the cytosol. Fe-enterobactin reduction (Fe(III)-unloading), no gene assigned.
- 2 Fe-enterobactin + Reduced riboflavin → 2 Enterochelin + 2 Fe2+ + 2 H+ + Riboflavin in the cytosol. Fe-enterobactin reduction (Fe(III)-unloading), no gene assigned.
- Enterochelin [periplasm] + H+ [periplasm] → Enterochelin [extracellular space] + H+ [cytosol]. Enterochelin transport (secretion periplasm), encoded by tolC.
- Enterochelin + Iron (Fe3+) → Fe-enterobactin in the extracellular space. Enterobactin Fe(III) binding (spontaneous), spontaneous (no gene).
- ATP [cytosol] + Generic ferrioxamine-Fe-III [periplasm] + H2O [cytosol] → ADP [cytosol] + Generic ferrioxamine-Fe-III [cytosol] + H+ [cytosol] + Phosphate [cytosol]. Ferroxamine transport via ABC system (periplasm), encoded by fhuB and fhuC and fhuD.
- FADH2 + 2 Generic ferrioxamine-Fe-III → FAD + 2 Fe2+ + 2 Ferroxamine minus Fe(3) + 2 H+ in the cytosol. Ferroxamine reductase, encoded by fhuF.
- Ferroxamine minus Fe(3) [cytosol] + H+ [periplasm] → Ferroxamine minus Fe(3) [periplasm] + H+ [cytosol]. Ferroxamine (minus Fe3) secretion (to periplasm), no gene assigned.
- Ferroxamine minus Fe(3) [periplasm] + H+ [periplasm] → Ferroxamine minus Fe(3) [extracellular space] + H+ [cytosol]. Ferroxamine (minus Fe3) secretion (to extracellular), no gene assigned.
- Iron (Fe3+) + Ferroxamine minus Fe(3) → Generic ferrioxamine-Fe-III in the extracellular space. Ferroxamine Fe3-loading reaction (spontaneous), spontaneous (no gene).
- 2 Generic ferrioxamine-Fe-III + Reduced FMN → 2 Fe2+ + 2 Ferroxamine minus Fe(3) + FMN + 2 H+ in the cytosol. Ferroxamine reductase, encoded by fhuF.
- 2 Generic ferrioxamine-Fe-III + Reduced riboflavin → 2 Fe2+ + 2 Ferroxamine minus Fe(3) + 2 H+ + Riboflavin in the cytosol. Ferroxamine reductase, encoded by fhuF.
- 2 H+ [cytosol] + Magnesium [periplasm] ⇌ 2 H+ [periplasm] + Magnesium [cytosol]. Magnesium (Mg+2) transport in/out via proton antiport (periplasm), no gene assigned.
- Magnesium [periplasm] → Magnesium [cytosol]. Magnesium (+2) transport in via diffusion, encoded by corA.
- ATP [cytosol] + H2O [cytosol] + Magnesium [periplasm] → ADP [cytosol] + H+ [cytosol] + Magnesium [cytosol] + Phosphate [cytosol]. Magnesium (Mg+2) ABC transporter (ubtake, periplasm) (EC 3.6.3.2), encoded by mgtA.
- ATP [cytosol] + H2O [cytosol] + Molybdate [periplasm] → ADP [cytosol] + H+ [cytosol] + Molybdate [cytosol] + Phosphate [cytosol]. Molybdate transport via ABC system (periplasm) (EC 3.6.3.29), encoded by (modA and modB and modC) or (cysA and cysU and cysW and sbp) or (cysA and cysP and cysU and cysW).
- Ammonium [periplasm] ⇌ Ammonium [cytosol]. Ammonia reversible transport (periplasm), encoded by amtB (can also be spontaneous).
- Nitrous oxide [periplasm] ⇌ Nitrous oxide [cytosol]. Nitrious oxide transport (diffusion), spontaneous (no gene).
- 3 H+ [periplasm] + 2 Sodium [cytosol] → 3 H+ [cytosol] + 2 Sodium [periplasm]. Sodium proton antiporter (H:NA is 1.5) (periplasm), encoded by nhaB.
- 2 H+ [periplasm] + Sodium [cytosol] → 2 H+ [cytosol] + Sodium [periplasm]. Sodium proton antiporter (H:NA is 2) (periplasm), encoded by nhaA.
- H+ [periplasm] + Sodium [cytosol] → H+ [cytosol] + Sodium [periplasm]. Sodium transport out via proton antiport (cytoplasm to periplasm), encoded by mdfA or chaA.
- Nitric oxide [periplasm] ⇌ Nitric oxide [cytosol]. NO transport (diffusion), spontaneous (no gene).
- O2 [periplasm] ⇌ O2 [cytosol]. O2 transport via diffusion (periplasm), spontaneous (no gene).
- H+ [periplasm] + Phosphate [periplasm] ⇌ H+ [cytosol] + Phosphate [cytosol]. Phosphate reversible transport via symport (periplasm), encoded by pitB or pitA.
- ATP [cytosol] + H2O [cytosol] + Phosphate [periplasm] → ADP [cytosol] + H+ [cytosol] + 2 Phosphate [cytosol]. Phosphate transport via ABC system (uptake, periplasm) (EC 3.6.3.27), encoded by pstA and pstB and pstC and pstS.
- 2 H+ [periplasm] + Selenate [periplasm] → 2 H+ [cytosol] + Selenate [cytosol]. Selenate transport via proton symport (periplasm), encoded by cysA and cysP and cysU and cysW.
- Menaquinol 8 + Selenate → H2O + Menaquinone 8 + Selenite in the cytosol. Selenate reductase, encoded by ynfE and ynfF and ynfG and ynfH.
- 4 Reduced glutathione + 2 H+ + Selenite → Selenodiglutathione + Oxidized glutathione + 3 H2O in the cytosol. Selenate glutathione reductase, no gene assigned.
- Selenodiglutathione + H+ + NADPH → Glutathiolselenolate + Reduced glutathione + NADP+ in the cytosol. Selenate glutathione reductase II, no gene assigned.
- Glutathiolselenolate + NADPH → Reduced glutathione + NADP+ + Selenide in the cytosol. Selenate glutathione reductase III, no gene assigned.
- Arsenate + 2 Reduced glutathione → Arsenite + Oxidized glutathione + H2O in the cytosol. Arsenate reductase (EC 1.20.4.1), encoded by arsC and grxB.
- H+ [periplasm] + Selenite [periplasm] → H+ [cytosol] + Selenite [cytosol]. Selenite transport via proton symport (periplasm), encoded by cysA and cysP and cysU and cysW.
- Sulfur dioxide [periplasm] ⇌ Sulfur dioxide [cytosol]. SO2 transport via diffusion (periplasm), spontaneous (no gene).
- H+ [periplasm] + Sulfate [periplasm] → H+ [cytosol] + Sulfate [cytosol]. Sulfate transport in via proton symport (periplasm to cytoplasm), encoded by dauA.
- ATP [cytosol] + H2O [cytosol] + Sulfate [periplasm] → ADP [cytosol] + H+ [cytosol] + Phosphate [cytosol] + Sulfate [cytosol]. Sulfate transport via ABC system (periplasm) (EC 3.6.3.25), encoded by (cysA and cysP and cysU and cysW) or (modA and modB and modC) or (cysA and cysU and cysW and sbp).
- ATP [cytosol] + H2O [cytosol] + Thiosulfate [periplasm] → ADP [cytosol] + H+ [cytosol] + Phosphate [cytosol] + Thiosulfate [cytosol]. Thiosulfate transport via ABC system (periplasm) (EC 3.6.3.25), encoded by (cysA and cysP and cysU and cysW) or (cysA and cysU and cysW and sbp).
- ATP [cytosol] + H2O [cytosol] + Tungstate [periplasm] → ADP [cytosol] + H+ [cytosol] + Phosphate [cytosol] + Tungstate [cytosol]. Tungstate transport via ABC system (periplasm) (EC 3.6.3.55), encoded by modA and modB and modC.
- ATP [cytosol] + Cadmium [cytosol] + H2O [cytosol] → ADP [cytosol] + Cadmium [periplasm] + H+ [cytosol] + Phosphate [cytosol]. Cadmium (Cd+2) ABC transporter (periplasm) (EC 3.6.3.46, 3.6.3.3), encoded by zntA.
- Cadmium [periplasm] → Cadmium [cytosol]. Cadmium (+2) transport in via permease (no H+), encoded by zupT.
- Cadmium [cytosol] + H+ [periplasm] → Cadmium [periplasm] + H+ [cytosol]. Cadmium (Cd+2) transport out via proton antiport (periplasm), encoded by fieF or zitB.
- ATP [cytosol] + Co2+ [cytosol] + H2O [cytosol] → ADP [cytosol] + Co2+ [periplasm] + H+ [cytosol] + Phosphate [cytosol]. Cobalt (Co+2) ABC transporter (periplasm), encoded by zntA.
- Co2+ [periplasm] → Co2+ [cytosol]. Cobalt transport in via permease (no H+), encoded by zupT or corA.
- Co2+ [cytosol] + H+ [periplasm] → Co2+ [periplasm] + H+ [cytosol]. Cobalt (Co+2) transport out via proton antiport (periplasm), encoded by zitB or fieF.
- ATP [cytosol] + H2O [cytosol] + Potassium [periplasm] → ADP [cytosol] + H+ [cytosol] + Potassium [cytosol] + Phosphate [cytosol]. Potassium ABC transporter (periplasm) (EC 3.6.3.10, 3.6.3.12), encoded by (kdpA and kdpB and kdpC) or (kdpA and kdpB and kdpC and kdpF).
- H+ [periplasm] + Potassium [cytosol] → H+ [cytosol] + Potassium [periplasm]. Potassium transport out via proton antiport (periplasm), encoded by chaA or mdfA or kefB or kefC.
- H+ [periplasm] + Potassium [periplasm] → H+ [cytosol] + Potassium [cytosol]. Potassium transport in via proton symport (periplasm), encoded by (sapD and trkA and trkH) or kch or (sapD and trkA and trkG) or kup.
- H+ [periplasm] + Manganese [cytosol] → H+ [cytosol] + Manganese [periplasm]. Manganese (Mn+2) transport out via proton antiport (periplasm), encoded by fieF or zitB.
- Manganese [periplasm] → Manganese [cytosol]. Manganese transport in via permease (no H+), encoded by zupT.
- ATP [cytosol] + H2O [cytosol] + Nickel [cytosol] → ADP [cytosol] + H+ [cytosol] + Nickel [periplasm] + Phosphate [cytosol]. Nickle (Ni+2) ABC transporter (periplasm) (EC 3.6.3.24), encoded by zntA.
- Nickel [periplasm] → Nickel [cytosol]. Nickel (+2) transport in via permease (no H+), encoded by corA.
- H+ [periplasm] + Nickel [cytosol] → H+ [cytosol] + Nickel [periplasm]. Nickle (Ni+2) transport out via proton antiport (periplasm), encoded by fieF or zitB.
- ATP [cytosol] + H2O [cytosol] + Nickel [periplasm] → ADP [cytosol] + H+ [cytosol] + Nickel [cytosol] + Phosphate [cytosol]. Nickel transport via ABC system (uptake, periplasm) (EC 3.6.3.24), encoded by (nikA and nikB and nikC and nikD and nikE) or mgtA.
- H+ [periplasm] + Nitrite [periplasm] ⇌ H+ [cytosol] + Nitrite [cytosol]. Nitrite transport in via proton symport, reversible (periplasm), encoded by nirC or narK.
- Nitrite [cytosol] + Nitrate [periplasm] → Nitrite [periplasm] + Nitrate [cytosol]. Nitrate transport in via nitrite antiport (periplasm), encoded by narK or narU.
- ATP [cytosol] + H2O [cytosol] + Zinc [cytosol] → ADP [cytosol] + H+ [cytosol] + Phosphate [cytosol] + Zinc [periplasm]. Zinc (Zn+2) ABC transporter, efflux (periplasm) (EC 3.6.3.5), encoded by zntA.
- Zinc [periplasm] → Zinc [cytosol]. Zinc transport in via permease (no H+), encoded by zupT.
- H+ [periplasm] + Zinc [cytosol] → H+ [cytosol] + Zinc [periplasm]. Zinc (Zn+2) transport out via proton antiport (periplasm), encoded by fieF or zitB.
- ATP [cytosol] + H2O [cytosol] + Zinc [periplasm] → ADP [cytosol] + H+ [cytosol] + Phosphate [cytosol] + Zinc [cytosol]. Zinc (Zn+2) transport via ABC system (periplasm) (EC 3.6.3.5), encoded by znuA and znuB and znuC.